Unassigned in Citrobacter freundii UCI 31
Subsystem of AGORA2 Citrobacter freundii UCI 31, a genome-scale metabolic model of Citrobacter freundii UCI 31, version 2.01. It holds 5 reactions and 7 genes.

reaction | equation | compartment | EC | gene rule | PMID
r0318i: Propanoate:CoA ligase (AMP-forming) irreversible | ATP + H+ + Propionate -> Propinol adenylate + Diphosphate | cytosol | - | g.212102.CDS.575 | -
r0220: Propinol Adenylate:Coa Ligase (AMP-Forming) Ec:6.2.1.17 Ec:6.2.1.1 | Propinol adenylate + CoA <-> AMP + H+ + Propanoyl-CoA | cytosol | 6.2.1.17 | g.212102.CDS.575 | -
r0339: ATP:(R)-Glycerate 3-Phosphotransferase Ec:2.7.1.31 | ATP + D-glycerate -> 3-Phospho-D-glycerate + ADP + H+ | cytosol | 2.7.1.31 | g.212102.CDS.3025 or (g.212102.CDS.1622 or g.212102.CDS.2885 or g.212102.CDS.768) | -
r0422: Isocitrate:NADP+ Oxidoreductase (Decarboxylating) Ec:1.1.1.42 | Isocitrate + NADP+ <-> oxalatosuccinate(3-) + H+ + NADPH | cytosol | 1.1.1.42 | g.212102.CDS.1401 or g.212102.CDS.1411 | -
r0082: Oxalosuccinate:NADP+ Oxidoreductase (Decarboxylating) Ec:1.1.1.42 | oxalatosuccinate(3-) + H+ -> 2-Oxoglutarate + CO2 | cytosol | 1.1.1.42 | g.212102.CDS.1411 or g.212102.CDS.1401 | -